SRR9205582.asm1 (Gibbons-Lab/2021_microbiome_course_data): Vitamin B6 metabolism
Organism: an organism or community that the file does not name
3 reactions and 2 genes.
The model file names no subsystems; reactions are grouped by the subsystem or pathway that their identifiers have in BiGG, VMH, KEGG or MetaCyc, so a group may be only a fragment of its pathway.

1. Pyridoxamine-pyruvic transaminase
   Pyridoxamine + Pyruvate <-> L-Alanine + Pyridoxal  (cytosol)

2. Pyridoxine:NADP+ 4-oxidoreductase, EC 1.1.1.65
   H+ + NADPH + Pyridoxal -> NADP+ + Pyridoxine  (cytosol)
   Genes: k141_381_19
   Rhea 16129, 16130; KEGG R01708; MetaNetX MNXR103366

3. Pyridoxine oxidase, EC 1.1.3.12, 1.4.3.5
   O2 + Pyridoxine -> Hydrogen peroxide + Pyridoxal  (cytosol)
   Genes: k141_1095_23
   Rhea 15033, 15034; KEGG R01711; MetaNetX MNXR103363